One subsystem of AGORA2 Staphylococcus aureus subsp aureus IS 250, a genome-scale metabolic model of Staphylococcus aureus subsp aureus IS 250, version 2.01: 12 reactions and 11 genes.

1. ATP phosphoribosyltransferase, EC 2.4.2.17
   ATP + 5-Phospho-alpha-D-ribose 1-diphosphate => Diphosphate + 1-(5-Phosphoribosyl)-ATP  (cytosol)
   Genes: 904789.3.127_1.peg or 904789.3.128_2.peg

2. phosphoribosyl-ATP pyrophosphatase, EC 3.6.1.31
   H2O + 1-(5-Phosphoribosyl)-ATP => H+ + Diphosphate + 1-(5-Phosphoribosyl)-AMP  (cytosol)
   Genes: 904789.3.121_5_4.peg

3. phosphoribosyl-AMP cyclohydrolase, EC 3.5.4.19
   H2O + 1-(5-Phosphoribosyl)-AMP => 1-(5-Phosphoribosyl)-5-[(5-phosphoribosylamino)methylideneamino]imidazole-4-carboxamide  (cytosol)
   Genes: 904789.3.121_5_4.peg

4. 1-(5-phosphoribosyl)-5-[(5-phosphoribosylamino)methylideneamino)imidazole-4-carboxamide isomerase, EC 5.3.1.16
   1-(5-Phosphoribosyl)-5-[(5-phosphoribosylamino)methylideneamino]imidazole-4-carboxamide <=> 5-[(5-phospho-1-deoxyribulos-1-ylamino)methylideneamino]-1-(5-phosphoribosyl)imidazole-4-carboxamide  (cytosol)
   Genes: 904789.3.123_6.peg

5. Imidazole-glycerol-3-phosphate synthase, EC 2.4.2.-
   L-glutamine + 5-[(5-phospho-1-deoxyribulos-1-ylamino)methylideneamino]-1-(5-phosphoribosyl)imidazole-4-carboxamide => 5-Amino-1-(5-Phospho-D-ribosyl)imidazole-4-carboxamide + D-erythro-1-(Imidazol-4-yl)glycerol 3-phosphate + L-glutamate + H+  (cytosol)
   Genes: 904789.3.124_7.peg

6. imidazoleglycerol-phosphate dehydratase, EC 4.2.1.19
   D-erythro-1-(Imidazol-4-yl)glycerol 3-phosphate => H2O + 3-(Imidazol-4-yl)-2-oxopropyl phosphate  (cytosol)
   Genes: 904789.3.125_8.peg

7. formimidoylglutamase, EC 3.5.3.8
   N-Formimidoyl-L-glutamate + H2O + H+ => Formamide + L-glutamate  (cytosol)
   Genes: IS250_RS03325

8. histidinol dehydrogenase, EC 1.1.1.23
   H2O + L-Histidinol + 2 NAD+ => 3 H+ + L-histidine + 2 NADH  (cytosol)
   Genes: 904789.3.126_15.peg

9. L-histidinol:NAD+ oxidoreductase
   L-Histidinol + NAD+ <=> H+ + L-Histidinal + NADH  (cytosol)
   Genes: IS250_RS10905

10. L-histidinal:NAD+ oxidoreductase
   H2O + L-Histidinal + NAD+ => 2 H+ + L-histidine + NADH  (cytosol)
   Genes: IS250_RS10905

11. Imidazole Acetaldeyde Dehydrogenase, EC 1.2.1.3
   H2O + imidazole-4-acetaldehyde + NAD+ => 2 H+ + imidazol-4-ylacetate + NADH  (cytosol)
   Genes: IS250_RS06685

12. iad[c] amidohydrolase, EC 3.5.1.4
   H2O + Indole-3-acetamide => indole-3-acetate + Ammonium  (cytosol)
   Genes: IS250_RS08440

Genes: 904789.3.127_1.peg, 904789.3.128_2.peg, IS250_RS03325, 904789.3.126_15.peg, IS250_RS10905, 904789.3.124_7.peg, 904789.3.125_8.peg, IS250_RS06685, IS250_RS08440, 904789.3.121_5_4.peg, 904789.3.123_6.peg

Subsystem: Histidine metabolism